One subsystem of GCF_022693485.1 (pascalaldo/bigg_models_data), a genome-scale metabolic model of an organism or community that the file does not name: 4 reactions and 5 genes.
The model file names no subsystems; reactions are grouped by the subsystem or pathway that their identifiers have in BiGG, VMH, KEGG or MetaCyc, so a group may be only a fragment of its pathway.

- Acetyl-CoA + Decanoyl CoA ⇌ 3-Oxododecanoyl-CoA + CoA in the cytosol. Acetyl CoA C acyltransferase  decanoyl CoA (EC 2.3.1.16), no gene assigned.
- Decanoyl CoA + NAD+ ⇌ Trans-Dec-2-enoyl-CoA + H+ + NADH in the cytosol. Acyl CoA dehydrogenase  decanoyl CoA (EC 1.3.99.3), encoded by CLOINNGCF_022693485_03830.
- NAD+ + Palmitoyl-CoA (n-C16:0CoA) ⇌ H+ + Trans-Hexadec-2-enoyl-CoA + NADH in the cytosol. Acyl-CoA dehydrogenase (hexadecanoyl-CoA), encoded by CLOINNGCF_022693485_03830.
- Acetyl-CoA + 17 H+ + 6 Malonyl CoA + 12 NADPH → 6 CO2 + 7 CoA + 5 H2O + 12 NADP+ + Tetradecanoate (n-C14:0) in the cytosol. B-ketoacyl synthetase (n-C14:0) (EC 2.3.1.41), encoded by (CLOINNGCF_022693485_04965 and CLOINNGCF_022693485_04970 and CLOINNGCF_022693485_04975) or (CLOINNGCF_022693485_04965 and CLOINNGCF_022693485_04970 and CLOINNGCF_022693485_04975 and CLOINNGCF_022693485_04980).

Genes: CLOINNGCF_022693485_03830, CLOINNGCF_022693485_04965, CLOINNGCF_022693485_04970, CLOINNGCF_022693485_04975, CLOINNGCF_022693485_04980

Subsystem: Lipids